Purine synthesis in Enterococcus faecalis V583
Subsystem of AGORA2 Enterococcus faecalis V583, a genome-scale metabolic model of Enterococcus faecalis V583, version 2.01. It holds 11 reactions and 12 genes.

- N6-(1,2-Dicarboxyethyl)-AMP <=> AMP + Fumarate in the cytosol. adenylsuccinate lyase (EC 4.3.2.2), encoded by 6666666.59017.peg.2265.
- (S)-2-[5-Amino-1-(5-phospho-D-ribosyl)imidazole-4-carboxamido]succinate <=> 5-Amino-1-(5-Phospho-D-ribosyl)imidazole-4-carboxamide + Fumarate in the cytosol. adenylosuccinate lyase (EC 4.3.2.2), encoded by 6666666.59017.peg.2265.
- 10-Formyltetrahydrofolate + 5-Amino-1-(5-Phospho-D-ribosyl)imidazole-4-carboxamide <=> 5-Formamido-1-(5-phospho-D-ribosyl)imidazole-4-carboxamide + 5,6,7,8-Tetrahydrofolate in the cytosol. Phosphoribosylaminoimidazolecarboxamide Formyltransferase (EC 2.1.2.3), encoded by 226185.9.1672_12.peg.
- H2O + IMP <=> 5-Formamido-1-(5-phospho-D-ribosyl)imidazole-4-carboxamide in the cytosol. IMP Cyclohydrolase (EC 2.1.2.3, 3.5.4.10), encoded by 226185.9.1672_12.peg.
- L-glutamine + H2O + 5-Phospho-alpha-D-ribose 1-diphosphate => L-glutamate + Diphosphate + 5-Phospho-beta-D-ribosylamine in the cytosol. Glutamine Phosphoribosyldiphosphate Amidotransferase (EC 2.4.2.14), encoded by 226185.9.1675.peg.
- ATP + Glycine + 5-Phospho-beta-D-ribosylamine => ADP + N1-(5-Phospho-D-ribosyl)glycinamide + H+ + phosphate in the cytosol. phosphoribosylglycinamide synthetase (EC 6.3.4.13), encoded by 226185.9.1671.peg.
- 10-Formyltetrahydrofolate + N1-(5-Phospho-D-ribosyl)glycinamide => N2-Formyl-N1-(5-phospho-D-ribosyl)glycinamide + H+ + 5,6,7,8-Tetrahydrofolate in the cytosol. phosphoribosylglycinamide formyltransferase, irreversible (EC 2.1.2.2), encoded by 226185.9.1673_3.peg.
- ATP + N2-Formyl-N1-(5-phospho-D-ribosyl)glycinamide + L-glutamine + H2O => ADP + 2-(Formamido)-N1-(5-phospho-D-ribosyl)acetamidine + L-glutamate + H+ + phosphate in the cytosol. Phosphoribosylformylglycinamidine Synthase (EC 6.3.5.3), encoded by 226185.9.1676_5.peg or 226185.9.1677_6.peg or 226185.9.1678_7.peg.
- ATP + 2-(Formamido)-N1-(5-phospho-D-ribosyl)acetamidine => ADP + 5-amino-1-(5-phospho-D-ribosyl)imidazole + 2 H+ + phosphate in the cytosol. phosphoribosylaminoimidazole synthase (EC 6.3.3.1), encoded by 226185.9.1674_8.peg.
- 5-amino-1-(5-phospho-D-ribosyl)imidazole + ATP + Bicarbonate => 5-amino-1-(5-phospho-D-ribosyl)imidazole-4-carboxylate + ADP + H+ + phosphate in the cytosol. Phosphoribosylaminoimidazole carboxylase (EC 4.1.1.21), encoded by 226185.9.1680_15.peg or 226185.9.2211_15.peg.
- 5-amino-1-(5-phospho-D-ribosyl)imidazole-4-carboxylate + L-aspartate + ATP => (S)-2-[5-Amino-1-(5-phospho-D-ribosyl)imidazole-4-carboxamido]succinate + ADP + H+ + phosphate in the cytosol. phosphoribosylaminoimidazolesuccinocarboxamide synthase (EC 6.3.2.6), encoded by 226185.9.1679_10.peg.